Organism: Escherichia coli (strain MS 21-1)
Category: Metabolite Pathway / Metabolic
Propagated by homology from SMP0002057

Description:
This pathway demonstrates the biosynthesis of tetrahydromonapterin in E.coli. However, it is still unclear about biological role of tetrahydromonapterin. GTP cyclohydrolase 1 generates formic acid and 7,8-dihydroneopterin 3'-triphosphate with cofactor GTP and water. 7,8-dihydroneopterin 3'-triphosphate is converted to dihydromonapterin-triphosphate by d-erythro-7,8-dihydroneopterin triphosphate epimerase (folX). Later, dihydromonapterin-triphosphate is hydroxylated to dihydromethysticin, and eventually form tetrahydromonapterin via dihydromonapterin reductase (folM) with cofactor NADPH.

Pathway: Tetrahydromonapterin Biosynthesis (SMP0468997)